AGORA2 Campylobacter coli H56: Purine catabolism
Organism: Campylobacter coli H56
10 reactions and 6 genes.

reaction | equation | compartment | EC | gene rule | PMID
5aizc decarboxylase | 5-amino-1-(5-phospho-D-ribosyl)imidazole-4-carboxylate + H+ => 5-amino-1-(5-phospho-D-ribosyl)imidazole + CO2 | cytosol | 4.1.1.21 | (unknown gene and CCO96_RS05930) or CCO96_RS05930 | -
5-Hydroxyisourate amidohydrolase | 5-Hydroxyisourate + H2O <=> 5-Hydroxy-2-oxo-4-ureido-2,5-dihydro-1H-imidazole-5-carboxylate + H+ | cytosol | - | FOC43_RS01690 [WP_002786473.1] or CCO96_RS01275 or pyrC [WP_002778020.1] | -
Purine nucleoside:orthophosphate ribosyltransferase | Nebularine + phosphate <=> Purine + alpha-D-Ribose 1-phosphate | cytosol | - | FOC43_RS07225 [WP_002779357.1] | -
Purine-Nucleoside Phosphorylase (Guanosine) | Guanosine + phosphate <=> Guanine + alpha-D-Ribose 1-phosphate | cytosol | 2.4.2.1, 2.4.2.15 | FOC43_RS07225 [WP_002779357.1] | -
Purine-Nucleoside Phosphorylase (Deoxyguanosine) | Deoxyguanosine + phosphate <=> 2-Deoxy-D-ribose 1-phosphate + Guanine | cytosol | 2.4.2.1, 2.4.2.4 | FOC43_RS07225 [WP_002779357.1] | -
Purine-Nucleoside Phosphorylase (Deoxyadenosine) | 2-deoxyadenosine + phosphate <=> 2-Deoxy-D-ribose 1-phosphate + Adenine | cytosol | 2.4.2.1 | FOC43_RS07225 [WP_002779357.1] | -
Purine-Nucleoside Phosphorylase (Deoxyinosine) | Deoxyinosine + phosphate <=> 2-Deoxy-D-ribose 1-phosphate + Hypoxanthine | cytosol | 2.4.2.1, 2.4.2.4 | FOC43_RS07225 [WP_002779357.1] | -
Purine-Nucleoside Phosphorylase (Inosine) | Inosine + phosphate <=> Hypoxanthine + alpha-D-Ribose 1-phosphate | cytosol | 2.4.2.1, 2.4.2.15 | FOC43_RS07225 [WP_002779357.1] | -
5-Ureido-4-imidazole carboxylate hydrolase | 5-Ureido-4-imidazole carboxylate + H2O + 2 H+ <=> 4-Amino-5-imidazolecarboxylic acid + CO2 + Ammonium | cytosol | - | CCO96_RS03380 | -
Ureidoglycine aminohydrolase | H2O + Ureidoglycine <=> Ammonium + (-)-Ureidoglycolate | cytosol | 3.5.3.26 | CCO96_RS03380 | -